# Nucleotide excision repair - Helicobacter pylori Rif1
KEGG pathway her03420
Organism: Helicobacter pylori Rif1 (Prokaryotes > Bacteria > Campylobacterota > Helicobacter)
Projected from a reference pathway through KEGG orthologs, so not all of it need apply to this organism.
Class: Genetic Information Processing > Replication and repair

Genes
  C695_08005: transcription-repair coupling factor [K03723; EC 5.6.2.4]
  uvrA (C695_03635): excinuclease ABC subunit A [K03701]
  C695_05750: excinuclease ABC subunit B [K03702]
  uvrC (C695_04215): excinuclease ABC subunit C [K03703]
  C695_07675: DNA helicase II (uvrD) [K03657; EC 5.6.2.4]
  C695_04695: rep helicase, single-stranded DNA-dependent ATPase (rep) [K03657; EC 5.6.2.4]
  ligA (C695_03185): NAD-dependent DNA ligase LigA [K01972; EC 6.5.1.2]
